566551.12 (emmamglass/ProbioticsAndWomensHealth): alpha-Linolenic acid metabolism
Organism: Cedecea davisae DSM 4568
3 reactions and 2 genes.
The model file names no subsystems; reactions are grouped by the subsystem or pathway that their identifiers have in BiGG, VMH, KEGG or MetaCyc, so a group may be only a fragment of its pathway.
Identifiers like cnt:JT31_19195 are KEGG genes, often of other species, which seem to stand in for this genome's matching genes.

reaction | equation | compartment | EC | gene rule | PMID
rxn07689 | (+)-7-Isojasmonic acid CoA + Acetyl-CoA ⇌ 3-Oxo-OPC4-CoA + CoA | cytosol | 2.3.1.16 | cnt:JT31_19195 or cnt:JT31_11425 | -
rxn07681 | OPC6-CoA + Acetyl-CoA ⇌ 3-Oxo-OPC8-CoA + CoA | cytosol | 2.3.1.16 | cnt:JT31_19195 or cnt:JT31_11425 | -
rxn07685 | OPC4-CoA + Acetyl-CoA ⇌ 3-Oxo-OPC6-CoA + CoA | cytosol | 2.3.1.16 | cnt:JT31_19195 or cnt:JT31_11425 | -